Brevundimonas-naejangsanensis (paromita98/RECONSTRUCTION-OF-GENOME-SCALE-METABOLIC-MODEL): sterculate biosynthesis
Organism: Brevundimonas naejangsanensis
5 reactions.

1. S-Adenosyl-L-methionine:unsaturated-phospholipid methyltransferase (cyclizing) (rxn06373_c0), EC 2.1.1.79
   S-Adenosyl-L-methionine + Phospholipid olefinic fatty acid -> H+ + S-Adenosyl-homocysteine + Phospholipid cyclopropane fatty acid  (cytosol)
   KEGG R03411; MetaNetX MNXR108154

2. cyclopropane fatty acid synthase (Phosphatidylethanolamine, n-C16:0) (rxn08206_c0), EC 2.1.1.79
   2 S-Adenosyl-L-methionine + phosphatidylethanolamine dihexadec-9enoyl -> 3 H+ + 2 S-Adenosyl-homocysteine + cyclopropane phosphatidylethanolamine dihexadec-9,10-cyclo-anoyl  (cytosol)

3. cyclopropane fatty acid synthase (Phosphatidylglycerol, n-C16:0) (rxn08207_c0), EC 2.1.1.79
   2 S-Adenosyl-L-methionine + Phosphatidylglycerol dihexadec-9-enoyl -> 2 H+ + 2 S-Adenosyl-homocysteine + cyclopropane phosphatidylglycerol dihexadec-9,10-cyclo-anoyl  (cytosol)

4. cyclopropane fatty acid synthase (Phosphatidylethanolamine, n-C18:0) (rxn08208_c0), EC 2.1.1.79
   2 S-Adenosyl-L-methionine + phosphatidylethanolamine dioctadec-11-enoyl -> 3 H+ + 2 S-Adenosyl-homocysteine + cyclopropane phosphatidylethanolamine dioctadec-11,12-cyclo-anoyl  (cytosol)

5. cyclopropane fatty acid synthase (Phosphatidylglycerol, n-C18:0) (rxn08209_c0), EC 2.1.1.79
   2 S-Adenosyl-L-methionine + Phosphatidylglycerol dioctadec-11-enoyl -> 2 H+ + 2 S-Adenosyl-homocysteine + cyclopropane phosphatidylglycerol dioctadec-11,12-cyclo-anoyl  (cytosol)